Clostridium_sp_M62 (aitorres2/Analysis-of-Metabolic-Interactions-in-a-Synthetic-Consortium-Including-Butyrogenic-Gut-Microbes): bile acid 7beta-dehydroxylation
Organism: an organism or community that the file does not name
6 reactions and 2 genes.

- NAD + Lithocholate <-> H+ + NADH + 3-Oxo-5beta-cholanate in the cytosol. 3alpha-Hydroxy-5beta-cholanate:NAD+ oxidoreductase (EC 1.1.1.52), encoded by contig_4_41742_40141.
- NAD + Cholate <-> H+ + NADH + (5beta,7alpha,12alpha)-7,12-dihydroxy-3-oxocholan-24-oate in the cytosol. 3,7,12-trioxo-5beta-cholanate dehydrogenase (EC 1.1.1.52), encoded by contig_4_41742_40141.
- H+ + NADH + 12-alpha-hydroxy-3 oxochol-4-enoate -> NAD + (5beta,12alpha)-12-hydroxy-3-oxocholan-24-oate in the cytosol. rxn43871_c0 (EC 1.3.1.114), encoded by contig_4_42896_41763.
- NAD + Deoxycholate <-> H+ + NADH + (5beta,12alpha)-12-hydroxy-3-oxocholan-24-oate in the cytosol. 3alpha-hydroxycholanate dehydrogenase (NAD+) utilizing DCA (EC 1.1.1.52), encoded by contig_4_41742_40141.
- NAD [cytosol] + Cholate [extracellular space] <-> H+ [cytosol] + NADH [cytosol] + (5beta,7alpha,12alpha)-7,12-dihydroxy-3-oxocholan-24-oate [extracellular space]. 3-alpha hydroxysteroid dehydrogenase, NAD+ dependent (EC 1.1.1.52), encoded by contig_4_41742_40141.
- H+ + NADH + 3-oxochol-4-en-24-oate-c0 -> NAD + 3-Oxo-5beta-cholanate in the cytosol. 3-dehydro-bile acid Δ4,6-reductase (EC 1.3.1.114), encoded by contig_4_42896_41763.